Path2Models BMID000000142285: Fatty acid degradation
Organism: Sinorhizobium fredii USDA 257
22 reactions and 19 genes.
The model assigns no subsystems; reactions are grouped by the KEGG pathway of their KEGG reaction, so a group may be only a fragment of its pathway. Arrows are two-way because the pipeline did not curate directions.

- H2O + crotonoyl-CoA(4-) ⇌ (S)-3-hydroxybutanoyl-CoA(4-) in the intracellular. (S)-3-Hydroxybutanoyl-CoA hydro-lyase (EC 4.2.1.-, 4.2.1.116, 4.2.1.17, 4.2.1.55), encoded by USDA257_c01470 or USDA257_c15550 or USDA257_c62210.
- H(+) + NADH(2-) + acetoacetyl-CoA(4-) ⇌ (S)-3-hydroxybutanoyl-CoA(4-) + NAD(+) in the intracellular. (S)-3-Hydroxybutanoyl-CoA:NAD+ oxidoreductase (EC 1.1.1.157, 1.1.1.211, 1.1.1.35), encoded by USDA257_c01470 or USDA257_c49920 or USDA257_c50540.
- (R)-3-hydroxybutanoyl-CoA(4-) ⇌ (S)-3-hydroxybutanoyl-CoA(4-) in the intracellular. (S)-3-Hydroxybutanoyl-CoA 3-epimerase (EC 5.1.2.3), encoded by USDA257_c01470.
- H(+) + NADH(2-) + 3-oxohexanoyl-CoA ⇌ (S)-3-hydroxyhexanoyl-CoA + NAD(+) in the intracellular. (S)-hydroxyhexanoyl-CoA:NAD+ oxidoreductase (EC 1.1.1.211, 1.1.1.35), encoded by USDA257_c01470 or USDA257_c49920.
- H2O + trans-hex-2-enoyl-CoA ⇌ (S)-3-hydroxyhexanoyl-CoA in the intracellular. (S)-Hydroxyhexanoyl-CoA hydro-lyase (EC 4.2.1.-, 4.2.1.17, 4.2.1.74), encoded by USDA257_c01470 or USDA257_c15550 or USDA257_c62210.
- H(+) + NADH(2-) + 3-oxooctanoyl-CoA ⇌ (S)-3-hydroxyoctanoyl-CoA + NAD(+) in the intracellular. (S)-hydroxyoctanoyl-CoA:NAD+ oxidoreductase (EC 1.1.1.211, 1.1.1.35), encoded by USDA257_c01470 or USDA257_c49920.
- H2O + trans-oct-2-enoyl-CoA ⇌ (S)-3-hydroxyoctanoyl-CoA in the intracellular. (S)-Hydroxyoctanoyl-CoA hydro-lyase (EC 4.2.1.17, 4.2.1.74), encoded by USDA257_c01470 or USDA257_c15550 or USDA257_c62210.
- H(+) + NADH(2-) + 3-oxodecanoyl-CoA ⇌ (S)-3-hydroxydecanoyl-CoA + NAD(+) in the intracellular. (S)-hydroxydecanoyl-CoA:NAD+ oxidoreductase (EC 1.1.1.211, 1.1.1.35), encoded by USDA257_c01470 or USDA257_c49920.
- H2O + trans-dec-2-enoyl-CoA ⇌ (S)-3-hydroxydecanoyl-CoA in the intracellular. (S)-Hydroxydecanoyl-CoA hydro-lyase (EC 4.2.1.17, 4.2.1.74), encoded by USDA257_c01470 or USDA257_c15550 or USDA257_c62210.
- H(+) + NADH(2-) + 3-oxolauroyl-CoA ⇌ (S)-3-hydroxylauroyl-CoA + NAD(+) in the intracellular. (S)-3-hydroxydodecanoyl-CoA:NAD+ oxidoreductase (EC 1.1.1.211, 1.1.1.35), encoded by USDA257_c01470 or USDA257_c49920.
- H2O + trans-dodec-2-enoyl-CoA(4-) ⇌ (S)-3-hydroxylauroyl-CoA in the intracellular. (S)-3-Hydroxydodecanoyl-CoA hydro-lyase (EC 4.2.1.17, 4.2.1.74), encoded by USDA257_c01470 or USDA257_c15550 or USDA257_c62210.
- H(+) + NADH(2-) + aldehyde ⇌ NAD(+) + a primary alcohol in the intracellular. primary_alcohol:NAD+ oxidoreductase (EC 1.1.1.1, 1.1.1.71), encoded by USDA257_c26150 or USDA257_c30920 or USDA257_c38320 or USDA257_c54280.
- H(+) + NADH(2-) + 3-oxotetradecanoyl-CoA ⇌ (S)-3-hydroxytetradecanoyl-CoA + NAD(+) in the intracellular. (S)-3-Hydroxytetradecanoyl-CoA:NAD+ oxidoreductase (EC 1.1.1.211, 1.1.1.35), encoded by USDA257_c01470 or USDA257_c49920.
- H2O + trans-tetradec-2-enoyl-CoA ⇌ (S)-3-hydroxytetradecanoyl-CoA in the intracellular. (S)-3-Hydroxytetradecanoyl-CoA hydro-lyase (EC 4.2.1.17, 4.2.1.74), encoded by USDA257_c01470 or USDA257_c15550 or USDA257_c62210.
- H2O + aldehyde + NAD(+) ⇌ 2 H(+) + NADH(2-) + fatty acid anion in the intracellular. Aldehyde:NAD+ oxidoreductase (EC 1.2.1.3, 1.2.1.5), encoded by USDA257_c29990 or USDA257_c47700 or USDA257_c58040.
- H(+) + NADH(2-) + 3-oxopalmitoyl-CoA(4-) ⇌ NAD(+) + (S)-3-hydroxypalmitoyl-CoA in the intracellular. (S)-3-Hydroxyhexadecanoyl-CoA:NAD+ oxidoreductase (EC 1.1.1.211, 1.1.1.35), encoded by USDA257_c01470 or USDA257_c49920.
- H2O + (E)-hexadec-2-enoyl-CoA ⇌ (S)-3-hydroxypalmitoyl-CoA in the intracellular. (S)-3-Hydroxyhexadecanoyl-CoA hydro-lyase (EC 4.2.1.17, 4.2.1.74), encoded by USDA257_c01470 or USDA257_c15550 or USDA257_c62210.
- trans,cis-Lauro-2,6-dienoyl-CoA ⇌ cis,cis-3,6-Dodecadienoyl-CoA in the intracellular. cis,cis-3,6-Dodecadienoyl-CoA delta3-cis-delta2-trans-isomerase (EC 5.3.3.8), encoded by USDA257_c01470.
- CoA + 3-oxohexanoyl-CoA ⇌ acetyl-CoA(4-) + butanoyl-CoA in the intracellular. butanoyl-CoA:acetyl-CoA C-butanoyltransferase (EC 2.3.1.155, 2.3.1.16, 2.3.1.9), encoded by USDA257_c01480 or USDA257_c06000 or USDA257_c20120 or USDA257_c54090 or USDA257_c57130.
- CoA + acetoacetyl-CoA(4-) ⇌ 2 acetyl-CoA(4-) in the intracellular. Acetyl-CoA:acetyl-CoA C-acetyltransferase (EC 2.3.1.16, 2.3.1.9), encoded by USDA257_c01480 or USDA257_c06000 or USDA257_c20120 or USDA257_c54090 or USDA257_c57130.
- H(+) + CO(2) + crotonoyl-CoA(4-) + FADH2 ⇌ 2 H(+) + glutaryl-CoA(5-) + FAD in the intracellular. Glutaryl-CoA:(acceptor) 2,3-oxidoreductase (decarboxylating) (EC 1.3.8.6, 1.3.99.7), encoded by USDA257_c10480.
- diphosphate(3-) + AMP + palmitoyl-CoA ⇌ palmitate + CoA + ATP in the intracellular. Palmitate:CoA ligase (AMP-forming) (EC 6.2.1.12, 6.2.1.3), encoded by USDA257_c01130.